LPL_RA7 (Devlin-Moyer/macaw): L-proline biosynthesis III
Organism: Lactiplantibacillus plantarum WCFS1
3 reactions and 3 genes.

- (S)-1-pyrroline-5-carboxylate + NADH-P-OR-NOP + 2 H+ => NAD(P)+ + L-proline in the system. pyrroline-5-carboxylate reductase;PCA reductase (EC 1.5.1.2), encoded by lp_0561.
- ATP + L-glutamate => ADP + gamma-L-glutamyl 5-phosphate in the system. glutamate 5-kinase;gamma-glutamyl kinase (EC 2.7.2.11), encoded by lp_0016.
- gamma-L-glutamyl 5-phosphate + NADPH + H+ => L-glutamate-5-semialdehyde + NADP+ + phosphate in the system. glutamate-5-semialdehyde dehydrogenase;gamma-glutamyl phosphate reductase (EC 1.2.1.41), encoded by lp_0017.